Cardiolipin Biosynthesis CL(i-13:0/a-15:0/a-15:0/i-18:0) (SMP0055634, PW056551)

Organism: Homo sapiens
Category: Disease

Reactions:
1. NADH + Dihydroxyacetone phosphate + Hydrogen Ion => NAD + Glycerol 3-phosphate; catalyst: Glycerol-3-phosphate dehydrogenase [NAD(+)], cytoplasmic (GPD1)
2. Isotridecanoyl-CoA + Glycerol 3-phosphate => Coenzyme A + LPA(i-13:0/0:0); catalyst: Glycerol-3-phosphate acyltransferase 1, mitochondrial (GPAM)
3. LPA(i-13:0/0:0) + Anteisopentadecanoyl-CoA => Coenzyme A + PA(i-13:0/a-15:0); catalyst: 1-acyl-sn-glycerol-3-phosphate acyltransferase epsilon (AGPAT5)
4. Cytidine triphosphate + PA(i-13:0/a-15:0) => CDP-DG(i-13:0/a-15:0) + Pyrophosphate; catalyst: Phosphatidate cytidylyltransferase 2 (CDS2); EC 2.7.7.41
5. CDP-DG(i-13:0/a-15:0) + Glycerol 3-phosphate => PGP(i-13:0/a-15:0) + Cytidine monophosphate; catalyst: CDP-diacylglycerol--glycerol-3-phosphate 3-phosphatidyltransferase, mitochondrial (PGS1); EC 2.7.8.5
6. PGP(i-13:0/a-15:0) + Water => PG(i-13:0/a-15:0) + Phosphate; catalyst: Phosphatidylglycerophosphatase and protein-tyrosine phosphatase 1 (PTPMT1)
7. PG(i-13:0/a-15:0) + CDP-DG(a-15:0/i-18:0) => Cytidine monophosphate + CL(i-13:0/a-15:0/a-15:0/i-18:0); catalyst: Cardiolipin synthase (CRLS1)

Linked pathways:
Glycolysis via Dihydroxyacetone phosphate

Proteins:
Phosphatidate cytidylyltransferase 2 (CDS2, O95674); Cardiolipin synthase (CRLS1, Q9UJA2); CDP-diacylglycerol--glycerol-3-phosphate 3-phosphatidyltransferase, mitochondrial (PGS1, Q32NB8); Glycerol-3-phosphate acyltransferase 1, mitochondrial (GPAM, Q9HCL2); Glycerol-3-phosphate dehydrogenase [NAD(+)], cytoplasmic (GPD1, P21695); Phosphatidylglycerophosphatase and protein-tyrosine phosphatase 1 (PTPMT1, Q8WUK0); 1-acyl-sn-glycerol-3-phosphate acyltransferase epsilon (AGPAT5, Q9NUQ2)

Metabolites:
Anteisopentadecanoyl-CoA; CDP-DG(a-15:0/i-18:0); CDP-DG(i-13:0/a-15:0); CL(i-13:0/a-15:0/a-15:0/i-18:0); Coenzyme A; Cytidine monophosphate; Cytidine triphosphate; Dihydroxyacetone phosphate; Glycerol 3-phosphate; Hydrogen Ion; Isotridecanoyl-CoA; LPA(i-13:0/0:0); NAD; NADH; PA(i-13:0/a-15:0); PG(i-13:0/a-15:0); PGP(i-13:0/a-15:0); Phosphate; Pyrophosphate; Water

Description:
Cardiolipin (CL) is an important component of the inner mitochondrial membrane where it constitutes about 20% of the total lipid composition. It is essential for the optimal function of numerous enzymes that are involved in mitochondrial energy metabolism. (Wikipedia) Cardiolipin biosynthesis occurs mainly in the mitochondria, but there also exists an alternative synthesis route for CDP-diacylglycerol that takes place in the endoplasmic reticulum. This second route may supplement this pathway. All membrane-localized enzymes are coloured dark green in the image. First, dihydroxyacetone phosphate (or glycerone phosphate) from glycolysis is used by the cytosolic enzyme glycerol-3-phosphate dehydrogenase [NAD(+)] to synthesize sn-glycerol 3-phosphate. Second, the mitochondrial outer membrane enzyme glycerol-3-phosphate acyltransferase esterifies an acyl-group to the sn-1 position of sn-glycerol 3-phosphate to form 1-acyl-sn-glycerol 3-phosphate (lysophosphatidic acid or LPA). Third, the enzyme 1-acyl-sn-glycerol-3-phosphate acyltransferase converts LPA into phosphatidic acid (PA or 1,2-diacyl-sn-glycerol 3-phosphate) by esterifying an acyl-group to the sn-2 position of the glycerol backbone. PA is then transferred to the inner mitochondrial membrane to continue cardiolipin synthesis. Fourth, magnesium-dependent phosphatidate cytidylyltransferase catalyzes the conversion of PA into CDP-diacylglycerol. Fifth, CDP-diacylglycerol--glycerol-3-phosphate 3-phosphatidyltransferase synthesizes phosphatidylglycerophosphate (PGP). Sixth, phosphatidylglycerophosphatase and protein-tyrosine phosphatase dephosphorylates PGP to form phosphatidylglycerol (PG). Last, cardiolipin synthase catalyzes the synthesis of cardiolipin by transferring a phosphatidyl group from a second CDP-diacylglycerol to PG. It requires a divalent metal cation cofactor. Newly synthesized cardiolipins undergo remodeling, a process carried out by the enzyme tafazzin. A mutated tafazzin gene disrupts this post-synthetic remodeling and causes Barth syndrome (BTHS), an X-linked human disease (PMID: 16973164). BTHS patients seem to lack acyl specificity and consequently, many potential cardiolipin species can exist (PMID: 16226238).

References:
PMID 16678169, PMID 21173190, PMID 22409430, PMID 18238778, PMID 16460752, PMID 24549054, PMID 7772607, PMID 14702039, PMID 17974005